Glycerophospholipid metabolism in Saccharomyces cerevisiae S288C (part 3 of 3)
Subsystem of The Consensus Genome-Scale Metabolic Model of Yeast (hongzhonglu/digital_cell_course), a genome-scale metabolic model of Saccharomyces cerevisiae S288C. It holds 334 reactions and 21 genes.

reaction | equation | compartment | EC | gene rule | PMID
MLCL (1-16:1, 2-18:1, 4-16:1):PC (1-18:1, 2-18:1) acyltransferase, mitochondrial membrane | monolysocardiolipin (1-16:1, 2-18:1, 4-16:1) + phosphatidylcholine (1-18:1, 2-18:1) ⇌ cardiolipin (1-16:1, 2-18:1, 3-18:1, 4-16:1) + 1-acylglycerophosphocholine (18:1) | mitochondrial membrane | 2.3.1.23 | TAZ1 | 22345606
MLCL (2-18:1, 3-18:0, 4-16:1):PC (1-18:1, 2-18:1) acyltransferase, mitochondrial membrane | monolysocardiolipin (2-18:1, 3-18:0, 4-16:1) + phosphatidylcholine (1-18:1, 2-18:1) ⇌ 1-acylglycerophosphocholine (18:1) + cardiolipin (1-18:1, 2-18:1, 3-18:0, 4-16:1) | mitochondrial membrane | 2.3.1.23 | TAZ1 | 22345606
MLCL (2-18:1, 3-18:1, 4-16:1):PC (1-18:1, 2-18:1) acyltransferase, mitochondrial membrane | monolysocardiolipin (2-18:1, 3-18:1, 4-16:1) + phosphatidylcholine (1-18:1, 2-18:1) ⇌ 1-acylglycerophosphocholine (18:1) + cardiolipin (1-18:1, 2-18:1, 3-18:1, 4-16:1) | mitochondrial membrane | 2.3.1.23 | TAZ1 | 22345606
MLCL (2-18:1, 3-16:0, 4-18:1):PC (1-18:1, 2-16:1) acyltransferase, mitochondrial membrane | monolysocardiolipin (2-18:1, 3-16:0, 4-18:1) + phosphatidylcholine (1-18:1, 2-16:1) ⇌ cardiolipin (1-16:1, 2-18:1, 3-16:0, 4-18:1) + 1-acylglycerophosphocholine (18:1) | mitochondrial membrane | 2.3.1.23 | TAZ1 | 22345606
MLCL (2-18:1, 3-16:0, 4-18:1):PC (1-16:0, 2-16:1) acyltransferase, mitochondrial membrane | monolysocardiolipin (2-18:1, 3-16:0, 4-18:1) + phosphatidylcholine (1-16:0, 2-16:1) ⇌ cardiolipin (1-16:1, 2-18:1, 3-16:0, 4-18:1) + 1-acylglycerophosphocholine (16:0) | mitochondrial membrane | 2.3.1.23 | TAZ1 | 22345606
MLCL (2-18:1, 3-16:0, 4-18:1):PC (1-16:1, 2-16:1) acyltransferase, mitochondrial membrane | monolysocardiolipin (2-18:1, 3-16:0, 4-18:1) + phosphatidylcholine (1-16:1, 2-16:1) ⇌ cardiolipin (1-16:1, 2-18:1, 3-16:0, 4-18:1) + 1-acylglycerophosphocholine (16:1) | mitochondrial membrane | 2.3.1.23 | TAZ1 | 22345606
MLCL (2-18:1, 3-16:0, 4-18:1):PC (1-18:0, 2-16:1) acyltransferase, mitochondrial membrane | monolysocardiolipin (2-18:1, 3-16:0, 4-18:1) + phosphatidylcholine (1-18:0, 2-16:1) ⇌ cardiolipin (1-16:1, 2-18:1, 3-16:0, 4-18:1) + 1-acylglycerophosphocholine (18:0) | mitochondrial membrane | 2.3.1.23 | TAZ1 | 22345606
MLCL (2-18:1, 3-18:1, 4-16:1):PC (1-18:0, 2-18:1) acyltransferase, mitochondrial membrane | monolysocardiolipin (2-18:1, 3-18:1, 4-16:1) + phosphatidylcholine (1-18:0, 2-18:1) ⇌ 1-acylglycerophosphocholine (18:0) + cardiolipin (1-18:1, 2-18:1, 3-18:1, 4-16:1) | mitochondrial membrane | 2.3.1.23 | TAZ1 | 22345606
MLCL (2-18:1, 3-16:0, 4-18:1):PC (1-18:0, 2-18:1) acyltransferase, mitochondrial membrane | monolysocardiolipin (2-18:1, 3-16:0, 4-18:1) + phosphatidylcholine (1-18:0, 2-18:1) ⇌ 1-acylglycerophosphocholine (18:0) + cardiolipin (1-18:1, 2-18:1, 3-16:0, 4-18:1) | mitochondrial membrane | 2.3.1.23 | TAZ1 | 22345606
MLCL (2-18:1, 3-16:1, 4-18:1):PC (1-18:0, 2-16:1) acyltransferase, mitochondrial membrane | monolysocardiolipin (2-18:1, 3-16:1, 4-18:1) + phosphatidylcholine (1-18:0, 2-16:1) ⇌ cardiolipin (1-16:1, 2-18:1, 3-16:1, 4-18:1) + 1-acylglycerophosphocholine (18:0) | mitochondrial membrane | 2.3.1.23 | TAZ1 | 22345606
MLCL (2-18:1, 3-16:1, 4-18:1):PC (1-16:0, 2-16:1) acyltransferase, mitochondrial membrane | monolysocardiolipin (2-18:1, 3-16:1, 4-18:1) + phosphatidylcholine (1-16:0, 2-16:1) ⇌ cardiolipin (1-16:1, 2-18:1, 3-16:1, 4-18:1) + 1-acylglycerophosphocholine (16:0) | mitochondrial membrane | 2.3.1.23 | TAZ1 | 22345606
MLCL (2-18:1, 3-16:1, 4-18:1):PC (1-16:1, 2-16:1) acyltransferase, mitochondrial membrane | monolysocardiolipin (2-18:1, 3-16:1, 4-18:1) + phosphatidylcholine (1-16:1, 2-16:1) ⇌ cardiolipin (1-16:1, 2-18:1, 3-16:1, 4-18:1) + 1-acylglycerophosphocholine (16:1) | mitochondrial membrane | 2.3.1.23 | TAZ1 | 22345606
MLCL (2-18:1, 3-16:1, 4-18:1):PC (1-18:1, 2-16:1) acyltransferase, mitochondrial membrane | monolysocardiolipin (2-18:1, 3-16:1, 4-18:1) + phosphatidylcholine (1-18:1, 2-16:1) ⇌ cardiolipin (1-16:1, 2-18:1, 3-16:1, 4-18:1) + 1-acylglycerophosphocholine (18:1) | mitochondrial membrane | 2.3.1.23 | TAZ1 | 22345606
MLCL (1-16:1, 2-18:1, 4-18:1):PC (1-16:0, 2-16:1) acyltransferase, mitochondrial membrane | monolysocardiolipin (1-16:1, 2-18:1, 4-18:1) + phosphatidylcholine (1-16:0, 2-16:1) ⇌ cardiolipin (1-16:1, 2-18:1, 3-16:1, 4-18:1) + 1-acylglycerophosphocholine (16:0) | mitochondrial membrane | 2.3.1.23 | TAZ1 | 22345606
MLCL (1-16:1, 2-18:1, 4-18:1):PC (1-16:1, 2-16:1) acyltransferase, mitochondrial membrane | monolysocardiolipin (1-16:1, 2-18:1, 4-18:1) + phosphatidylcholine (1-16:1, 2-16:1) ⇌ cardiolipin (1-16:1, 2-18:1, 3-16:1, 4-18:1) + 1-acylglycerophosphocholine (16:1) | mitochondrial membrane | 2.3.1.23 | TAZ1 | 22345606
MLCL (1-16:1, 2-18:1, 4-18:1):PC (1-18:0, 2-16:1) acyltransferase, mitochondrial membrane | monolysocardiolipin (1-16:1, 2-18:1, 4-18:1) + phosphatidylcholine (1-18:0, 2-16:1) ⇌ cardiolipin (1-16:1, 2-18:1, 3-16:1, 4-18:1) + 1-acylglycerophosphocholine (18:0) | mitochondrial membrane | 2.3.1.23 | TAZ1 | 22345606
MLCL (1-16:1, 2-18:1, 4-18:1):PC (1-18:1, 2-16:1) acyltransferase, mitochondrial membrane | monolysocardiolipin (1-16:1, 2-18:1, 4-18:1) + phosphatidylcholine (1-18:1, 2-16:1) ⇌ cardiolipin (1-16:1, 2-18:1, 3-16:1, 4-18:1) + 1-acylglycerophosphocholine (18:1) | mitochondrial membrane | 2.3.1.23 | TAZ1 | 22345606
MLCL (2-18:1, 3-16:0, 4-18:1):PC (1-18:1, 2-18:1) acyltransferase, mitochondrial membrane | monolysocardiolipin (2-18:1, 3-16:0, 4-18:1) + phosphatidylcholine (1-18:1, 2-18:1) ⇌ 1-acylglycerophosphocholine (18:1) + cardiolipin (1-18:1, 2-18:1, 3-16:0, 4-18:1) | mitochondrial membrane | 2.3.1.23 | TAZ1 | 22345606
MLCL (2-18:1, 3-16:1, 4-18:1):PC (1-18:1, 2-18:1) acyltransferase, mitochondrial membrane | monolysocardiolipin (2-18:1, 3-16:1, 4-18:1) + phosphatidylcholine (1-18:1, 2-18:1) ⇌ 1-acylglycerophosphocholine (18:1) + cardiolipin (1-18:1, 2-18:1, 3-16:1, 4-18:1) | mitochondrial membrane | 2.3.1.23 | TAZ1 | 22345606
MLCL (1-16:0, 2-16:1, 4-16:1):PC (1-18:1, 2-16:1) acyltransferase, mitochondrial membrane | monolysocardiolipin (1-16:0, 2-16:1, 4-16:1) + phosphatidylcholine (1-18:1, 2-16:1) ⇌ cardiolipin (1-16:0, 2-16:1, 3-16:1, 4-16:1) + 1-acylglycerophosphocholine (18:1) | mitochondrial membrane | 2.3.1.23 | TAZ1 | 22345606
MLCL (1-16:0, 2-16:1, 4-16:1):PC (1-16:0, 2-16:1) acyltransferase, mitochondrial membrane | monolysocardiolipin (1-16:0, 2-16:1, 4-16:1) + phosphatidylcholine (1-16:0, 2-16:1) ⇌ cardiolipin (1-16:0, 2-16:1, 3-16:1, 4-16:1) + 1-acylglycerophosphocholine (16:0) | mitochondrial membrane | 2.3.1.23 | TAZ1 | 22345606
MLCL (1-16:0, 2-16:1, 4-16:1):PC (1-16:1, 2-16:1) acyltransferase, mitochondrial membrane | monolysocardiolipin (1-16:0, 2-16:1, 4-16:1) + phosphatidylcholine (1-16:1, 2-16:1) ⇌ cardiolipin (1-16:0, 2-16:1, 3-16:1, 4-16:1) + 1-acylglycerophosphocholine (16:1) | mitochondrial membrane | 2.3.1.23 | TAZ1 | 22345606
MLCL (1-16:0, 2-16:1, 4-16:1):PC (1-18:0, 2-16:1) acyltransferase, mitochondrial membrane | monolysocardiolipin (1-16:0, 2-16:1, 4-16:1) + phosphatidylcholine (1-18:0, 2-16:1) ⇌ cardiolipin (1-16:0, 2-16:1, 3-16:1, 4-16:1) + 1-acylglycerophosphocholine (18:0) | mitochondrial membrane | 2.3.1.23 | TAZ1 | 22345606
MLCL (2-18:1, 3-16:1, 4-18:1):PC (1-18:0, 2-18:1) acyltransferase, mitochondrial membrane | monolysocardiolipin (2-18:1, 3-16:1, 4-18:1) + phosphatidylcholine (1-18:0, 2-18:1) ⇌ 1-acylglycerophosphocholine (18:0) + cardiolipin (1-18:1, 2-18:1, 3-16:1, 4-18:1) | mitochondrial membrane | 2.3.1.23 | TAZ1 | 22345606
MLCL (1-16:0, 2-16:1, 4-16:1):PC (1-18:0, 2-18:1) acyltransferase, mitochondrial membrane | monolysocardiolipin (1-16:0, 2-16:1, 4-16:1) + phosphatidylcholine (1-18:0, 2-18:1) ⇌ cardiolipin (1-16:0, 2-16:1, 3-18:1, 4-16:1) + 1-acylglycerophosphocholine (18:0) | mitochondrial membrane | 2.3.1.23 | TAZ1 | 22345606
MLCL (1-16:0, 2-16:1, 4-16:1):PC (1-16:0, 2-18:1) acyltransferase, mitochondrial membrane | monolysocardiolipin (1-16:0, 2-16:1, 4-16:1) + phosphatidylcholine (1-16:0, 2-18:1) ⇌ cardiolipin (1-16:0, 2-16:1, 3-18:1, 4-16:1) + 1-acylglycerophosphocholine (16:0) | mitochondrial membrane | 2.3.1.23 | TAZ1 | 22345606
MLCL (1-16:0, 2-16:1, 4-16:1):PC (1-16:1, 2-18:1) acyltransferase, mitochondrial membrane | monolysocardiolipin (1-16:0, 2-16:1, 4-16:1) + phosphatidylcholine (1-16:1, 2-18:1) ⇌ cardiolipin (1-16:0, 2-16:1, 3-18:1, 4-16:1) + 1-acylglycerophosphocholine (16:1) | mitochondrial membrane | 2.3.1.23 | TAZ1 | 22345606
MLCL (1-16:0, 2-16:1, 4-16:1):PC (1-18:1, 2-18:1) acyltransferase, mitochondrial membrane | monolysocardiolipin (1-16:0, 2-16:1, 4-16:1) + phosphatidylcholine (1-18:1, 2-18:1) ⇌ cardiolipin (1-16:0, 2-16:1, 3-18:1, 4-16:1) + 1-acylglycerophosphocholine (18:1) | mitochondrial membrane | 2.3.1.23 | TAZ1 | 22345606
MLCL (1-16:0, 2-16:1, 4-18:1):PC (1-18:1, 2-16:1) acyltransferase, mitochondrial membrane | monolysocardiolipin (1-16:0, 2-16:1, 4-18:1) + phosphatidylcholine (1-18:1, 2-16:1) ⇌ cardiolipin (1-16:0, 2-16:1, 3-16:1, 4-18:1) + 1-acylglycerophosphocholine (18:1) | mitochondrial membrane | 2.3.1.23 | TAZ1 | 22345606
MLCL (1-16:0, 2-16:1, 4-18:1):PC (1-16:0, 2-16:1) acyltransferase, mitochondrial membrane | monolysocardiolipin (1-16:0, 2-16:1, 4-18:1) + phosphatidylcholine (1-16:0, 2-16:1) ⇌ cardiolipin (1-16:0, 2-16:1, 3-16:1, 4-18:1) + 1-acylglycerophosphocholine (16:0) | mitochondrial membrane | 2.3.1.23 | TAZ1 | 22345606
MLCL (1-16:0, 2-16:1, 4-18:1):PC (1-16:1, 2-16:1) acyltransferase, mitochondrial membrane | monolysocardiolipin (1-16:0, 2-16:1, 4-18:1) + phosphatidylcholine (1-16:1, 2-16:1) ⇌ cardiolipin (1-16:0, 2-16:1, 3-16:1, 4-18:1) + 1-acylglycerophosphocholine (16:1) | mitochondrial membrane | 2.3.1.23 | TAZ1 | 22345606
MLCL (1-16:0, 2-16:1, 4-18:1):PC (1-18:0, 2-16:1) acyltransferase, mitochondrial membrane | monolysocardiolipin (1-16:0, 2-16:1, 4-18:1) + phosphatidylcholine (1-18:0, 2-16:1) ⇌ cardiolipin (1-16:0, 2-16:1, 3-16:1, 4-18:1) + 1-acylglycerophosphocholine (18:0) | mitochondrial membrane | 2.3.1.23 | TAZ1 | 22345606
MLCL (1-16:0, 2-16:1, 4-18:1):PC (1-18:0, 2-18:1) acyltransferase, mitochondrial membrane | monolysocardiolipin (1-16:0, 2-16:1, 4-18:1) + phosphatidylcholine (1-18:0, 2-18:1) ⇌ 1-acylglycerophosphocholine (18:0) + cardiolipin (1-16:0, 2-16:1, 3-18:1, 4-18:1) | mitochondrial membrane | 2.3.1.23 | TAZ1 | 22345606
MLCL (1-16:1, 2-16:1, 4-18:1):PC (1-18:0, 2-18:1) acyltransferase, mitochondrial membrane | monolysocardiolipin (1-16:1, 2-16:1, 4-18:1) + phosphatidylcholine (1-18:0, 2-18:1) ⇌ 1-acylglycerophosphocholine (18:0) + cardiolipin (1-16:1, 2-16:1, 3-18:1, 4-18:1) | mitochondrial membrane | 2.3.1.23 | TAZ1 | 22345606
MLCL (1-18:0, 2-16:1, 4-16:1):PC (1-18:0, 2-16:1) acyltransferase, mitochondrial membrane | monolysocardiolipin (1-18:0, 2-16:1, 4-16:1) + phosphatidylcholine (1-18:0, 2-16:1) ⇌ cardiolipin (1-18:0, 2-16:1, 3-16:1, 4-16:1) + 1-acylglycerophosphocholine (18:0) | mitochondrial membrane | 2.3.1.23 | TAZ1 | 22345606
MLCL (1-18:0, 2-16:1, 4-16:1):PC (1-16:0, 2-16:1) acyltransferase, mitochondrial membrane | monolysocardiolipin (1-18:0, 2-16:1, 4-16:1) + phosphatidylcholine (1-16:0, 2-16:1) ⇌ cardiolipin (1-18:0, 2-16:1, 3-16:1, 4-16:1) + 1-acylglycerophosphocholine (16:0) | mitochondrial membrane | 2.3.1.23 | TAZ1 | 22345606
MLCL (1-18:0, 2-16:1, 4-16:1):PC (1-16:1, 2-16:1) acyltransferase, mitochondrial membrane | monolysocardiolipin (1-18:0, 2-16:1, 4-16:1) + phosphatidylcholine (1-16:1, 2-16:1) ⇌ cardiolipin (1-18:0, 2-16:1, 3-16:1, 4-16:1) + 1-acylglycerophosphocholine (16:1) | mitochondrial membrane | 2.3.1.23 | TAZ1 | 22345606
MLCL (1-18:0, 2-16:1, 4-16:1):PC (1-18:1, 2-16:1) acyltransferase, mitochondrial membrane | monolysocardiolipin (1-18:0, 2-16:1, 4-16:1) + phosphatidylcholine (1-18:1, 2-16:1) ⇌ cardiolipin (1-18:0, 2-16:1, 3-16:1, 4-16:1) + 1-acylglycerophosphocholine (18:1) | mitochondrial membrane | 2.3.1.23 | TAZ1 | 22345606
MLCL (1-16:0, 2-16:1, 4-18:1):PC (1-18:1, 2-18:1) acyltransferase, mitochondrial membrane | monolysocardiolipin (1-16:0, 2-16:1, 4-18:1) + phosphatidylcholine (1-18:1, 2-18:1) ⇌ 1-acylglycerophosphocholine (18:1) + cardiolipin (1-16:0, 2-16:1, 3-18:1, 4-18:1) | mitochondrial membrane | 2.3.1.23 | TAZ1 | 22345606
MLCL (1-16:1, 2-16:1, 4-18:1):PC (1-18:1, 2-18:1) acyltransferase, mitochondrial membrane | monolysocardiolipin (1-16:1, 2-16:1, 4-18:1) + phosphatidylcholine (1-18:1, 2-18:1) ⇌ 1-acylglycerophosphocholine (18:1) + cardiolipin (1-16:1, 2-16:1, 3-18:1, 4-18:1) | mitochondrial membrane | 2.3.1.23 | TAZ1 | 22345606
MLCL (1-18:0, 2-16:1, 4-16:1):PC (1-18:1, 2-18:1) acyltransferase, mitochondrial membrane | monolysocardiolipin (1-18:0, 2-16:1, 4-16:1) + phosphatidylcholine (1-18:1, 2-18:1) ⇌ cardiolipin (1-18:0, 2-16:1, 3-18:1, 4-16:1) + 1-acylglycerophosphocholine (18:1) | mitochondrial membrane | 2.3.1.23 | TAZ1 | 22345606
MLCL (1-18:0, 2-16:1, 4-16:1):PC (1-16:0, 2-18:1) acyltransferase, mitochondrial membrane | monolysocardiolipin (1-18:0, 2-16:1, 4-16:1) + phosphatidylcholine (1-16:0, 2-18:1) ⇌ cardiolipin (1-18:0, 2-16:1, 3-18:1, 4-16:1) + 1-acylglycerophosphocholine (16:0) | mitochondrial membrane | 2.3.1.23 | TAZ1 | 22345606
MLCL (1-18:0, 2-16:1, 4-16:1):PC (1-16:1, 2-18:1) acyltransferase, mitochondrial membrane | monolysocardiolipin (1-18:0, 2-16:1, 4-16:1) + phosphatidylcholine (1-16:1, 2-18:1) ⇌ cardiolipin (1-18:0, 2-16:1, 3-18:1, 4-16:1) + 1-acylglycerophosphocholine (16:1) | mitochondrial membrane | 2.3.1.23 | TAZ1 | 22345606
MLCL (1-18:0, 2-16:1, 4-16:1):PC (1-18:0, 2-18:1) acyltransferase, mitochondrial membrane | monolysocardiolipin (1-18:0, 2-16:1, 4-16:1) + phosphatidylcholine (1-18:0, 2-18:1) ⇌ cardiolipin (1-18:0, 2-16:1, 3-18:1, 4-16:1) + 1-acylglycerophosphocholine (18:0) | mitochondrial membrane | 2.3.1.23 | TAZ1 | 22345606
MLCL (1-18:0, 2-16:1, 4-18:1):PC (1-18:0, 2-16:1) acyltransferase, mitochondrial membrane | monolysocardiolipin (1-18:0, 2-16:1, 4-18:1) + phosphatidylcholine (1-18:0, 2-16:1) ⇌ cardiolipin (1-18:0, 2-16:1, 3-16:1, 4-18:1) + 1-acylglycerophosphocholine (18:0) | mitochondrial membrane | 2.3.1.23 | TAZ1 | 22345606
MLCL (1-18:0, 2-16:1, 4-18:1):PC (1-16:0, 2-16:1) acyltransferase, mitochondrial membrane | monolysocardiolipin (1-18:0, 2-16:1, 4-18:1) + phosphatidylcholine (1-16:0, 2-16:1) ⇌ cardiolipin (1-18:0, 2-16:1, 3-16:1, 4-18:1) + 1-acylglycerophosphocholine (16:0) | mitochondrial membrane | 2.3.1.23 | TAZ1 | 22345606
MLCL (1-18:0, 2-16:1, 4-18:1):PC (1-16:1, 2-16:1) acyltransferase, mitochondrial membrane | monolysocardiolipin (1-18:0, 2-16:1, 4-18:1) + phosphatidylcholine (1-16:1, 2-16:1) ⇌ cardiolipin (1-18:0, 2-16:1, 3-16:1, 4-18:1) + 1-acylglycerophosphocholine (16:1) | mitochondrial membrane | 2.3.1.23 | TAZ1 | 22345606
MLCL (1-18:0, 2-16:1, 4-18:1):PC (1-18:1, 2-16:1) acyltransferase, mitochondrial membrane | monolysocardiolipin (1-18:0, 2-16:1, 4-18:1) + phosphatidylcholine (1-18:1, 2-16:1) ⇌ cardiolipin (1-18:0, 2-16:1, 3-16:1, 4-18:1) + 1-acylglycerophosphocholine (18:1) | mitochondrial membrane | 2.3.1.23 | TAZ1 | 22345606
MLCL (1-18:0, 2-16:1, 4-18:1):PC (1-18:1, 2-18:1) acyltransferase, mitochondrial membrane | monolysocardiolipin (1-18:0, 2-16:1, 4-18:1) + phosphatidylcholine (1-18:1, 2-18:1) ⇌ 1-acylglycerophosphocholine (18:1) + cardiolipin (1-18:0, 2-16:1, 3-18:1, 4-18:1) | mitochondrial membrane | 2.3.1.23 | TAZ1 | 22345606
MLCL (1-18:1, 2-16:1, 4-18:1):PC (1-18:1, 2-18:1) acyltransferase, mitochondrial membrane | monolysocardiolipin (1-18:1, 2-16:1, 4-18:1) + phosphatidylcholine (1-18:1, 2-18:1) ⇌ 1-acylglycerophosphocholine (18:1) + cardiolipin (1-18:1, 2-16:1, 3-18:1, 4-18:1) | mitochondrial membrane | 2.3.1.23 | TAZ1 | 22345606
MLCL (1-16:0, 2-18:1, 4-16:1):PC (1-18:1, 2-16:1) acyltransferase, mitochondrial membrane | monolysocardiolipin (1-16:0, 2-18:1, 4-16:1) + phosphatidylcholine (1-18:1, 2-16:1) ⇌ cardiolipin (1-16:0, 2-18:1, 3-16:1, 4-16:1) + 1-acylglycerophosphocholine (18:1) | mitochondrial membrane | 2.3.1.23 | TAZ1 | 22345606
MLCL (1-16:0, 2-18:1, 4-16:1):PC (1-16:0, 2-16:1) acyltransferase, mitochondrial membrane | monolysocardiolipin (1-16:0, 2-18:1, 4-16:1) + phosphatidylcholine (1-16:0, 2-16:1) ⇌ cardiolipin (1-16:0, 2-18:1, 3-16:1, 4-16:1) + 1-acylglycerophosphocholine (16:0) | mitochondrial membrane | 2.3.1.23 | TAZ1 | 22345606
MLCL (1-16:0, 2-18:1, 4-16:1):PC (1-16:1, 2-16:1) acyltransferase, mitochondrial membrane | monolysocardiolipin (1-16:0, 2-18:1, 4-16:1) + phosphatidylcholine (1-16:1, 2-16:1) ⇌ cardiolipin (1-16:0, 2-18:1, 3-16:1, 4-16:1) + 1-acylglycerophosphocholine (16:1) | mitochondrial membrane | 2.3.1.23 | TAZ1 | 22345606
MLCL (1-16:0, 2-18:1, 4-16:1):PC (1-18:0, 2-16:1) acyltransferase, mitochondrial membrane | monolysocardiolipin (1-16:0, 2-18:1, 4-16:1) + phosphatidylcholine (1-18:0, 2-16:1) ⇌ cardiolipin (1-16:0, 2-18:1, 3-16:1, 4-16:1) + 1-acylglycerophosphocholine (18:0) | mitochondrial membrane | 2.3.1.23 | TAZ1 | 22345606
MLCL (1-18:0, 2-16:1, 4-18:1):PC (1-18:0, 2-18:1) acyltransferase, mitochondrial membrane | monolysocardiolipin (1-18:0, 2-16:1, 4-18:1) + phosphatidylcholine (1-18:0, 2-18:1) ⇌ 1-acylglycerophosphocholine (18:0) + cardiolipin (1-18:0, 2-16:1, 3-18:1, 4-18:1) | mitochondrial membrane | 2.3.1.23 | TAZ1 | 22345606
MLCL (1-18:1, 2-16:1, 4-18:1):PC (1-18:0, 2-18:1) acyltransferase, mitochondrial membrane | monolysocardiolipin (1-18:1, 2-16:1, 4-18:1) + phosphatidylcholine (1-18:0, 2-18:1) ⇌ 1-acylglycerophosphocholine (18:0) + cardiolipin (1-18:1, 2-16:1, 3-18:1, 4-18:1) | mitochondrial membrane | 2.3.1.23 | TAZ1 | 22345606
MLCL (1-16:0, 2-18:1, 4-16:1):PC (1-18:0, 2-18:1) acyltransferase, mitochondrial membrane | monolysocardiolipin (1-16:0, 2-18:1, 4-16:1) + phosphatidylcholine (1-18:0, 2-18:1) ⇌ cardiolipin (1-16:0, 2-18:1, 3-18:1, 4-16:1) + 1-acylglycerophosphocholine (18:0) | mitochondrial membrane | 2.3.1.23 | TAZ1 | 22345606
MLCL (1-16:0, 2-18:1, 4-16:1):PC (1-16:0, 2-18:1) acyltransferase, mitochondrial membrane | monolysocardiolipin (1-16:0, 2-18:1, 4-16:1) + phosphatidylcholine (1-16:0, 2-18:1) ⇌ cardiolipin (1-16:0, 2-18:1, 3-18:1, 4-16:1) + 1-acylglycerophosphocholine (16:0) | mitochondrial membrane | 2.3.1.23 | TAZ1 | 22345606
MLCL (1-16:0, 2-18:1, 4-16:1):PC (1-16:1, 2-18:1) acyltransferase, mitochondrial membrane | monolysocardiolipin (1-16:0, 2-18:1, 4-16:1) + phosphatidylcholine (1-16:1, 2-18:1) ⇌ cardiolipin (1-16:0, 2-18:1, 3-18:1, 4-16:1) + 1-acylglycerophosphocholine (16:1) | mitochondrial membrane | 2.3.1.23 | TAZ1 | 22345606
MLCL (1-16:0, 2-18:1, 4-16:1):PC (1-18:1, 2-18:1) acyltransferase, mitochondrial membrane | monolysocardiolipin (1-16:0, 2-18:1, 4-16:1) + phosphatidylcholine (1-18:1, 2-18:1) ⇌ cardiolipin (1-16:0, 2-18:1, 3-18:1, 4-16:1) + 1-acylglycerophosphocholine (18:1) | mitochondrial membrane | 2.3.1.23 | TAZ1 | 22345606
MLCL (1-16:0, 2-18:1, 4-18:1):PC (1-18:1, 2-16:1) acyltransferase, mitochondrial membrane | monolysocardiolipin (1-16:0, 2-18:1, 4-18:1) + phosphatidylcholine (1-18:1, 2-16:1) ⇌ cardiolipin (1-16:0, 2-18:1, 3-16:1, 4-18:1) + 1-acylglycerophosphocholine (18:1) | mitochondrial membrane | 2.3.1.23 | TAZ1 | 22345606
MLCL (1-16:0, 2-18:1, 4-18:1):PC (1-16:0, 2-16:1) acyltransferase, mitochondrial membrane | monolysocardiolipin (1-16:0, 2-18:1, 4-18:1) + phosphatidylcholine (1-16:0, 2-16:1) ⇌ cardiolipin (1-16:0, 2-18:1, 3-16:1, 4-18:1) + 1-acylglycerophosphocholine (16:0) | mitochondrial membrane | 2.3.1.23 | TAZ1 | 22345606
MLCL (1-16:0, 2-18:1, 4-18:1):PC (1-16:1, 2-16:1) acyltransferase, mitochondrial membrane | monolysocardiolipin (1-16:0, 2-18:1, 4-18:1) + phosphatidylcholine (1-16:1, 2-16:1) ⇌ cardiolipin (1-16:0, 2-18:1, 3-16:1, 4-18:1) + 1-acylglycerophosphocholine (16:1) | mitochondrial membrane | 2.3.1.23 | TAZ1 | 22345606
MLCL (1-16:0, 2-18:1, 4-18:1):PC (1-18:0, 2-16:1) acyltransferase, mitochondrial membrane | monolysocardiolipin (1-16:0, 2-18:1, 4-18:1) + phosphatidylcholine (1-18:0, 2-16:1) ⇌ cardiolipin (1-16:0, 2-18:1, 3-16:1, 4-18:1) + 1-acylglycerophosphocholine (18:0) | mitochondrial membrane | 2.3.1.23 | TAZ1 | 22345606
MLCL (1-16:0, 2-18:1, 4-18:1):PC (1-18:0, 2-18:1) acyltransferase, mitochondrial membrane | monolysocardiolipin (1-16:0, 2-18:1, 4-18:1) + phosphatidylcholine (1-18:0, 2-18:1) ⇌ 1-acylglycerophosphocholine (18:0) + cardiolipin (1-16:0, 2-18:1, 3-18:1, 4-18:1) | mitochondrial membrane | 2.3.1.23 | TAZ1 | 22345606
MLCL (1-16:1, 2-18:1, 4-18:1):PC (1-18:0, 2-18:1) acyltransferase, mitochondrial membrane | monolysocardiolipin (1-16:1, 2-18:1, 4-18:1) + phosphatidylcholine (1-18:0, 2-18:1) ⇌ 1-acylglycerophosphocholine (18:0) + cardiolipin (1-16:1, 2-18:1, 3-18:1, 4-18:1) | mitochondrial membrane | 2.3.1.23 | TAZ1 | 22345606
lysoPC acyltransferase (1-18:0, 2-16:1), mitochondrial membrane | 1-acylglycerophosphocholine (18:0) + palmitoleoyl-CoA(4-) → phosphatidylcholine (1-18:0, 2-16:1) + coenzyme A | mitochondrial membrane | - | - | -
lysoPC acyltransferase (1-18:0, 2-18:1), mitochondrial membrane | 1-acylglycerophosphocholine (18:0) + oleoyl-CoA → phosphatidylcholine (1-18:0, 2-18:1) + coenzyme A | mitochondrial membrane | - | - | -
MLCL (1-16:1, 2-18:1, 4-18:1):PC (1-16:0, 2-18:1) acyltransferase, mitochondrial membrane | monolysocardiolipin (1-16:1, 2-18:1, 4-18:1) + phosphatidylcholine (1-16:0, 2-18:1) ⇌ 1-acylglycerophosphocholine (16:0) + cardiolipin (1-16:1, 2-18:1, 3-18:1, 4-18:1) | mitochondrial membrane | 2.3.1.23 | TAZ1 | 22345606
MLCL (2-18:1, 3-16:0, 4-16:1):PC (1-16:0, 2-18:1) acyltransferase, mitochondrial membrane | monolysocardiolipin (2-18:1, 3-16:0, 4-16:1) + phosphatidylcholine (1-16:0, 2-18:1) ⇌ 1-acylglycerophosphocholine (16:0) + cardiolipin (1-18:1, 2-18:1, 3-16:0, 4-16:1) | mitochondrial membrane | 2.3.1.23 | TAZ1 | 22345606
MLCL (2-18:1, 3-16:1, 4-16:1):PC (1-16:0, 2-18:1) acyltransferase, mitochondrial membrane | monolysocardiolipin (2-18:1, 3-16:1, 4-16:1) + phosphatidylcholine (1-16:0, 2-18:1) ⇌ 1-acylglycerophosphocholine (16:0) + cardiolipin (1-18:1, 2-18:1, 3-16:1, 4-16:1) | mitochondrial membrane | 2.3.1.23 | TAZ1 | 22345606
MLCL (2-18:1, 3-18:0, 4-16:1):PC (1-16:0, 2-18:1) acyltransferase, mitochondrial membrane | monolysocardiolipin (2-18:1, 3-18:0, 4-16:1) + phosphatidylcholine (1-16:0, 2-18:1) ⇌ 1-acylglycerophosphocholine (16:0) + cardiolipin (1-18:1, 2-18:1, 3-18:0, 4-16:1) | mitochondrial membrane | 2.3.1.23 | TAZ1 | 22345606
MLCL (2-18:1, 3-18:1, 4-16:1):PC (1-16:0, 2-18:1) acyltransferase, mitochondrial membrane | monolysocardiolipin (2-18:1, 3-18:1, 4-16:1) + phosphatidylcholine (1-16:0, 2-18:1) ⇌ 1-acylglycerophosphocholine (16:0) + cardiolipin (1-18:1, 2-18:1, 3-18:1, 4-16:1) | mitochondrial membrane | 2.3.1.23 | TAZ1 | 22345606
MLCL (2-18:1, 3-16:0, 4-18:1):PC (1-16:0, 2-18:1) acyltransferase, mitochondrial membrane | monolysocardiolipin (2-18:1, 3-16:0, 4-18:1) + phosphatidylcholine (1-16:0, 2-18:1) ⇌ 1-acylglycerophosphocholine (16:0) + cardiolipin (1-18:1, 2-18:1, 3-16:0, 4-18:1) | mitochondrial membrane | 2.3.1.23 | TAZ1 | 22345606
MLCL (2-18:1, 3-16:1, 4-18:1):PC (1-16:0, 2-18:1) acyltransferase, mitochondrial membrane | monolysocardiolipin (2-18:1, 3-16:1, 4-18:1) + phosphatidylcholine (1-16:0, 2-18:1) ⇌ 1-acylglycerophosphocholine (16:0) + cardiolipin (1-18:1, 2-18:1, 3-16:1, 4-18:1) | mitochondrial membrane | 2.3.1.23 | TAZ1 | 22345606
MLCL (1-16:0, 2-16:1, 4-18:1):PC (1-16:0, 2-18:1) acyltransferase, mitochondrial membrane | monolysocardiolipin (1-16:0, 2-16:1, 4-18:1) + phosphatidylcholine (1-16:0, 2-18:1) ⇌ 1-acylglycerophosphocholine (16:0) + cardiolipin (1-16:0, 2-16:1, 3-18:1, 4-18:1) | mitochondrial membrane | 2.3.1.23 | TAZ1 | 22345606
MLCL (1-16:1, 2-16:1, 4-18:1):PC (1-16:0, 2-18:1) acyltransferase, mitochondrial membrane | monolysocardiolipin (1-16:1, 2-16:1, 4-18:1) + phosphatidylcholine (1-16:0, 2-18:1) ⇌ 1-acylglycerophosphocholine (16:0) + cardiolipin (1-16:1, 2-16:1, 3-18:1, 4-18:1) | mitochondrial membrane | 2.3.1.23 | TAZ1 | 22345606
MLCL (1-18:0, 2-16:1, 4-18:1):PC (1-16:0, 2-18:1) acyltransferase, mitochondrial membrane | monolysocardiolipin (1-18:0, 2-16:1, 4-18:1) + phosphatidylcholine (1-16:0, 2-18:1) ⇌ 1-acylglycerophosphocholine (16:0) + cardiolipin (1-18:0, 2-16:1, 3-18:1, 4-18:1) | mitochondrial membrane | 2.3.1.23 | TAZ1 | 22345606
MLCL (1-18:1, 2-16:1, 4-18:1):PC (1-16:0, 2-18:1) acyltransferase, mitochondrial membrane | monolysocardiolipin (1-18:1, 2-16:1, 4-18:1) + phosphatidylcholine (1-16:0, 2-18:1) ⇌ 1-acylglycerophosphocholine (16:0) + cardiolipin (1-18:1, 2-16:1, 3-18:1, 4-18:1) | mitochondrial membrane | 2.3.1.23 | TAZ1 | 22345606
MLCL (1-16:0, 2-18:1, 4-18:1):PC (1-16:0, 2-18:1) acyltransferase, mitochondrial membrane | monolysocardiolipin (1-16:0, 2-18:1, 4-18:1) + phosphatidylcholine (1-16:0, 2-18:1) ⇌ 1-acylglycerophosphocholine (16:0) + cardiolipin (1-16:0, 2-18:1, 3-18:1, 4-18:1) | mitochondrial membrane | 2.3.1.23 | TAZ1 | 22345606
lysoPC acyltransferase (1-16:0, 2-16:1), mitochondrial membrane | 1-acylglycerophosphocholine (16:0) + palmitoleoyl-CoA(4-) → phosphatidylcholine (1-16:0, 2-16:1) + coenzyme A | mitochondrial membrane | - | - | -
lysoPC acyltransferase (1-16:0, 2-18:1), mitochondrial membrane | 1-acylglycerophosphocholine (16:0) + oleoyl-CoA → phosphatidylcholine (1-16:0, 2-18:1) + coenzyme A | mitochondrial membrane | - | - | -
MLCL (1-16:0, 2-18:1, 4-18:1):PC (1-16:1, 2-18:1) acyltransferase, mitochondrial membrane | monolysocardiolipin (1-16:0, 2-18:1, 4-18:1) + phosphatidylcholine (1-16:1, 2-18:1) ⇌ 1-acylglycerophosphocholine (16:1) + cardiolipin (1-16:0, 2-18:1, 3-18:1, 4-18:1) | mitochondrial membrane | 2.3.1.23 | TAZ1 | 22345606
MLCL (2-18:1, 3-16:0, 4-16:1):PC (1-16:1, 2-18:1) acyltransferase, mitochondrial membrane | monolysocardiolipin (2-18:1, 3-16:0, 4-16:1) + phosphatidylcholine (1-16:1, 2-18:1) ⇌ 1-acylglycerophosphocholine (16:1) + cardiolipin (1-18:1, 2-18:1, 3-16:0, 4-16:1) | mitochondrial membrane | 2.3.1.23 | TAZ1 | 22345606
MLCL (2-18:1, 3-16:1, 4-16:1):PC (1-16:1, 2-18:1) acyltransferase, mitochondrial membrane | monolysocardiolipin (2-18:1, 3-16:1, 4-16:1) + phosphatidylcholine (1-16:1, 2-18:1) ⇌ 1-acylglycerophosphocholine (16:1) + cardiolipin (1-18:1, 2-18:1, 3-16:1, 4-16:1) | mitochondrial membrane | 2.3.1.23 | TAZ1 | 22345606
MLCL (2-18:1, 3-18:0, 4-16:1):PC (1-16:1, 2-18:1) acyltransferase, mitochondrial membrane | monolysocardiolipin (2-18:1, 3-18:0, 4-16:1) + phosphatidylcholine (1-16:1, 2-18:1) ⇌ 1-acylglycerophosphocholine (16:1) + cardiolipin (1-18:1, 2-18:1, 3-18:0, 4-16:1) | mitochondrial membrane | 2.3.1.23 | TAZ1 | 22345606
MLCL (2-18:1, 3-18:1, 4-16:1):PC (1-16:1, 2-18:1) acyltransferase, mitochondrial membrane | monolysocardiolipin (2-18:1, 3-18:1, 4-16:1) + phosphatidylcholine (1-16:1, 2-18:1) ⇌ 1-acylglycerophosphocholine (16:1) + cardiolipin (1-18:1, 2-18:1, 3-18:1, 4-16:1) | mitochondrial membrane | 2.3.1.23 | TAZ1 | 22345606
MLCL (2-18:1, 3-16:0, 4-18:1):PC (1-16:1, 2-18:1) acyltransferase, mitochondrial membrane | monolysocardiolipin (2-18:1, 3-16:0, 4-18:1) + phosphatidylcholine (1-16:1, 2-18:1) ⇌ 1-acylglycerophosphocholine (16:1) + cardiolipin (1-18:1, 2-18:1, 3-16:0, 4-18:1) | mitochondrial membrane | 2.3.1.23 | TAZ1 | 22345606
MLCL (2-18:1, 3-16:1, 4-18:1):PC (1-16:1, 2-18:1) acyltransferase, mitochondrial membrane | monolysocardiolipin (2-18:1, 3-16:1, 4-18:1) + phosphatidylcholine (1-16:1, 2-18:1) ⇌ 1-acylglycerophosphocholine (16:1) + cardiolipin (1-18:1, 2-18:1, 3-16:1, 4-18:1) | mitochondrial membrane | 2.3.1.23 | TAZ1 | 22345606
MLCL (1-16:0, 2-16:1, 4-18:1):PC (1-16:1, 2-18:1) acyltransferase, mitochondrial membrane | monolysocardiolipin (1-16:0, 2-16:1, 4-18:1) + phosphatidylcholine (1-16:1, 2-18:1) ⇌ 1-acylglycerophosphocholine (16:1) + cardiolipin (1-16:0, 2-16:1, 3-18:1, 4-18:1) | mitochondrial membrane | 2.3.1.23 | TAZ1 | 22345606
MLCL (1-16:1, 2-16:1, 4-18:1):PC (1-16:1, 2-18:1) acyltransferase, mitochondrial membrane | monolysocardiolipin (1-16:1, 2-16:1, 4-18:1) + phosphatidylcholine (1-16:1, 2-18:1) ⇌ 1-acylglycerophosphocholine (16:1) + cardiolipin (1-16:1, 2-16:1, 3-18:1, 4-18:1) | mitochondrial membrane | 2.3.1.23 | TAZ1 | 22345606
MLCL (1-18:0, 2-16:1, 4-18:1):PC (1-16:1, 2-18:1) acyltransferase, mitochondrial membrane | monolysocardiolipin (1-18:0, 2-16:1, 4-18:1) + phosphatidylcholine (1-16:1, 2-18:1) ⇌ 1-acylglycerophosphocholine (16:1) + cardiolipin (1-18:0, 2-16:1, 3-18:1, 4-18:1) | mitochondrial membrane | 2.3.1.23 | TAZ1 | 22345606
MLCL (1-18:1, 2-16:1, 4-18:1):PC (1-16:1, 2-18:1) acyltransferase, mitochondrial membrane | monolysocardiolipin (1-18:1, 2-16:1, 4-18:1) + phosphatidylcholine (1-16:1, 2-18:1) ⇌ 1-acylglycerophosphocholine (16:1) + cardiolipin (1-18:1, 2-16:1, 3-18:1, 4-18:1) | mitochondrial membrane | 2.3.1.23 | TAZ1 | 22345606
MLCL (1-16:1, 2-18:1, 4-18:1):PC (1-16:1, 2-18:1) acyltransferase, mitochondrial membrane | monolysocardiolipin (1-16:1, 2-18:1, 4-18:1) + phosphatidylcholine (1-16:1, 2-18:1) ⇌ 1-acylglycerophosphocholine (16:1) + cardiolipin (1-16:1, 2-18:1, 3-18:1, 4-18:1) | mitochondrial membrane | 2.3.1.23 | TAZ1 | 22345606
lysoPC acyltransferase (1-16:1, 2-16:1), mitochondrial membrane | 1-acylglycerophosphocholine (16:1) + palmitoleoyl-CoA(4-) → phosphatidylcholine (1-16:1, 2-16:1) + coenzyme A | mitochondrial membrane | - | - | -
lysoPC acyltransferase (1-16:1, 2-18:1), mitochondrial membrane | 1-acylglycerophosphocholine (16:1) + oleoyl-CoA → phosphatidylcholine (1-16:1, 2-18:1) + coenzyme A | mitochondrial membrane | - | - | -
MLCL (1-16:1, 2-18:1, 4-18:1):PC (1-18:1, 2-18:1) acyltransferase, mitochondrial membrane | monolysocardiolipin (1-16:1, 2-18:1, 4-18:1) + phosphatidylcholine (1-18:1, 2-18:1) ⇌ 1-acylglycerophosphocholine (18:1) + cardiolipin (1-16:1, 2-18:1, 3-18:1, 4-18:1) | mitochondrial membrane | 2.3.1.23 | TAZ1 | 22345606
MLCL (1-16:0, 2-18:1, 4-18:1):PC (1-18:1, 2-18:1) acyltransferase, mitochondrial membrane | monolysocardiolipin (1-16:0, 2-18:1, 4-18:1) + phosphatidylcholine (1-18:1, 2-18:1) ⇌ 1-acylglycerophosphocholine (18:1) + cardiolipin (1-16:0, 2-18:1, 3-18:1, 4-18:1) | mitochondrial membrane | 2.3.1.23 | TAZ1 | 22345606
lysoPC acyltransferase (1-18:1, 2-16:1), mitochondrial membrane | 1-acylglycerophosphocholine (18:1) + palmitoleoyl-CoA(4-) → phosphatidylcholine (1-18:1, 2-16:1) + coenzyme A | mitochondrial membrane | - | - | -
lysoPC acyltransferase (1-18:1, 2-18:1), mitochondrial membrane | 1-acylglycerophosphocholine (18:1) + oleoyl-CoA → phosphatidylcholine (1-18:1, 2-18:1) + coenzyme A | mitochondrial membrane | - | - | -